Vitamin B6 metabolism in Marivirga tractuosa DSM 4126
Subsystem of KBase model GCF_000183425.1, a genome-scale metabolic model of Marivirga tractuosa DSM 4126. It holds 8 reactions and 7 genes.
The model file names no subsystems; reactions are grouped by the subsystem or pathway that their identifiers have in BiGG, VMH, KEGG or MetaCyc, so a group may be only a fragment of its pathway.

reaction | equation | compartment | EC | gene rule | PMID
rxn04070_c0: pyridoxine 5'-phosphate synthase | 1-deoxy-D-xylulose5-phosphate + 3-Amino-2-oxopropyl phosphate => 2 H2O + Phosphate + H+ + Pyridoxine phosphate | cytosol | 2.6.99.2 | FTRAC_RS08960 | -
rxn00209_c0: Pyridoxine 5-phosphate:oxygen oxidoreductase (deaminating) | O2 + Pyridoxine phosphate => Pyridoxal phosphate + H2O2 | cytosol | 1.4.3.5 | FTRAC_RS01125 | -
rxn01331_c0: D-erythrose 4-phosphate:NAD+ oxidoreductase | H2O + NAD + D-Erythrose4-phosphate => NADH + 2 H+ + 4-Phosphoerythronate | cytosol | 1.2.1.72 | FTRAC_RS00320 | -
rxn00208_c0: Pyridoxamine-5'-phosphate:oxygen oxidoreductase (deaminating) | H2O + O2 + Pyridoxamine phosphate => NH3 + Pyridoxal phosphate + H2O2 | cytosol | 1.4.3.5 | FTRAC_RS01125 | -
rxn03951_c0: NAD-dependent threonine 4-phosphate dehydrogenase | NAD + 4-(Phosphonooxy)-threonine <=> NADH + H+ + 2-Amino-3-oxo-4-phosphonooxybutyrate | cytosol | 1.1.1.262 | FTRAC_RS15980 | -
rxn03446_c0: O-Phospho-4-hydroxy-L-threonine phospho-lyase (adding water) | H2O + 4-(Phosphonooxy)-threonine => Phosphate + 4-Hydroxy-L-threonine | cytosol | 4.2.3.1 | FTRAC_RS14315 | -
rxn03445_c0: O-Phospho-4-hydroxy-L-threonine:2-oxoglutarate aminotransferase | 2-Oxoglutarate + 4-(Phosphonooxy)-threonine <=> L-Glutamate + 2-Oxo-3-hydroxy-4-phosphobutanoate | cytosol | 2.6.1.52 | FTRAC_RS05435 and FTRAC_RS18580 | -
rxn05144_c0: Pyridoxal 5-phosphate synthase | L-Glutamine + Glyceraldehyde3-phosphate + D-Ribulose5-phosphate => 3 H2O + Phosphate + Pyridoxal phosphate + L-Glutamate + H+ | cytosol | - | - | -